# Nitrogen cycle - Chryseolinea soli
KEGG pathway chk01310
Organism: Chryseolinea soli (Prokaryotes > Bacteria > Bacteroidota > Chryseolinea)
Projected from a reference pathway through KEGG orthologs, so not all of it need apply to this organism.
Class: Pathway map

[Assimilatory nitrate reduction, nitrate => ammonia (module M00531, partly present)]
1) Nitrate => Nitrite. Nitrite + H2O + 2 Oxidized ferredoxin <=> Nitrate + 2 Reduced ferredoxin (R00791, EC 1.7.7.2). Catalysed by ferredoxin-nitrate reductase: D4L85_28955.
2) Nitrite => Ammonia. Ammonia + 3 NAD+ + 2 H2O <=> Nitrite + 3 NADH + 3 H+ (R00787, EC 1.7.1.15). Catalysed by nitrite reductase (NADH) large subunit: D4L85_28985; nitrite reductase (NADH) small subunit: nirD (D4L85_28980).
